# Streptomycin biosynthesis - Bacteroides fragilis NCTC 9343
KEGG pathway bfs00521
Organism: Bacteroides fragilis NCTC 9343 (Prokaryotes > Bacteria > Bacteroidota > Bacteroides)
The steps and any description are KEGG's general ones. This genome's genes are matched to them by orthology.
Class: Metabolism > Biosynthesis of other secondary metabolites

Streptomycin is an aminocyclitol-aminoglycoside antibiotic produced by Streptomyces griseus. Streptomycin consists of aminocyclitol (streptidine), 6-deoxyhexose (streptose), and N-methyl-L-glucosamine moieties, which are formed by independent biosynthetic pathways. All of the moieties are derived from D-glucose. The streptidine moiety is synthesized via myo-inositol, which is then oxidized at C-1 and transaminated to give scyllo-inosamine. After phosphorylation, the compound is transamidinated by arginine. The same procedure is repeated at the C-3 position. The streptose moiety is made from D-glucose via a dTDP-glucose pathway. The exact biosynthetic route for the N-methyl-L-glucosamine moiety is unknown, though the biosynthetic gene cluster have been proposed.

## dTDP-L-Rha biosynthesis, Glc-1P => dTDP-L-Rha (module M00793, complete in this genome)
(1) D-Glucose 1-phosphate => dTDP-glucose. dTTP + D-Glucose 1-phosphate <=> Diphosphate + dTDP-glucose (R02328, EC 2.7.7.24). Catalysed by glucose-1-phosphate thymidylyltransferase: rmlA2 (BF9343_0968), rmlA1 (BF9343_1475), rffH1 (BF9343_3363), rffH2 (BF9343_3412).
(2) dTDP-glucose => dTDP-4-oxo-6-deoxy-D-glucose. dTDP-glucose <=> dTDP-4-oxo-6-deoxy-D-glucose + H2O (R06513, EC 4.2.1.46). Catalysed by dTDP-glucose 4,6-dehydratase: rffG (BF9343_3411).
(3) dTDP-4-oxo-6-deoxy-D-glucose <=> dTDP-4-dehydro-beta-L-rhamnose (R06514, EC 5.1.3.13). Catalysed by dTDP-4-dehydrorhamnose 3,5-epimerase: rfbC2 (BF9343_2302), rfbC1 (BF9343_3362), rmlC2 (BF9343_1476), rmlC1 (BF9343_0969).
(4) dTDP-4-dehydro-beta-L-rhamnose => dTDP-L-rhamnose. dTDP-L-rhamnose + NADP+ <=> dTDP-4-dehydro-beta-L-rhamnose + NADPH + H+ (R02777, EC 1.1.1.133). Catalysed by dTDP-4-dehydrorhamnose reductase: rmlD (BF9343_1232), BF9343_2162, wcgU (BF9343_1828).

## Further reactions
* D-Glucose 1-phosphate <=> D-Glucose 6-phosphate (R08639, EC 5.4.2.2). Catalysed by phosphoglucomutase: BF9343_1340.
* 1D-myo-Inositol 3-phosphate => myo-Inositol. 1D-myo-Inositol 3-phosphate + H2O <=> myo-Inositol + Orthophosphate (R01187, EC 3.1.3.25). Catalysed by myo-inositol-1(or 4)-monophosphatase: suhB (BF9343_4079).
* D-Glucose => D-Glucose 6-phosphate. ATP + D-Glucose <=> ADP + D-Glucose 6-phosphate (R00299, EC 2.7.1.1, 2.7.1.2). Catalysed by hexokinase: BF9343_2471; glucokinase: BF9343_0488.

## Modules complete in this genome
* dTDP-L-Rha biosynthesis, Glc-1P => dTDP-L-Rha (M00793)
